P3_G8 (Mvgnu/glyclact): Cofactor and Prosthetic Group Metabolism
Organism: an organism or community that the file does not name
9 reactions and 13 genes.
The model file names no subsystems; reactions are grouped by the subsystem or pathway that their identifiers have in BiGG, VMH, KEGG or MetaCyc, so a group may be only a fragment of its pathway.

1. ATP:GTP 3'-diphosphotransferase (GTPDPK_1), EC 2.7.6.5
   ATP + GTP => AMP + Guanosine 3'-diphosphate 5'-triphosphate + H+  (cytosol)
   Genes: MAJGOJGM_06950

2. Lipoate-ATP adenylate transferase (LIPATPT_2)
   ATP + H+ + Lipoate => Lipoyl-AMP + Diphosphate  (cytosol)
   Genes: MAJGOJGM_02880

3. Nucleotide phosphatase (NP1_1)
   Nicotinate D-ribonucleoside + Phosphate <=> Nicotinate + Alpha-D-Ribose 1-phosphate + H+  (cytosol)

4. Riboflavin synthase (RBFSa_1)
   4-(1-D-Ribitylamino)-5-aminouracil + 3,4-dihydroxy-2-butanone 4-phosphate => 6,7-Dimethyl-8-(1-D-ribityl)lumazine + 2 H2O + Phosphate  (cytosol)
   Genes: MAJGOJGM_05187

5. Staphyloferrin A Mediated Iron Acquisition (SMIA1)
   Fe2+ + Staphyloferrin A <=> Iron bound extracellular staphyloferrin A  (extracellular space)
   Genes: MAJGOJGM_04164 and MAJGOJGM_06349

6. Staphyloferrin B Mediated Iron Acquisition (SMIB1)
   Fe2+ + Staphyloferrin B <=> Iron bound extracellular staphyloferrin B  (extracellular space)
   Genes: MAJGOJGM_04164 and MAJGOJGM_06349

7. Hydrogen peroxide reductase (thioredoxin) (THIORDXi), EC 1.11.1.15, 1.11.1.16
   Hydrogen peroxide + Reduced thioredoxin => 2 H2O + Oxidized thioredoxin  (cytosol)
   Genes: MAJGOJGM_00354 or MAJGOJGM_00631 or MAJGOJGM_03695 or MAJGOJGM_03805 or MAJGOJGM_04216 or MAJGOJGM_04759 or (MAJGOJGM_03695 and MAJGOJGM_04216) or (MAJGOJGM_03695 and MAJGOJGM_04735) or (MAJGOJGM_03805 and MAJGOJGM_04216) or (MAJGOJGM_03805 and MAJGOJGM_04735)

8. GcvH-L complex ADP ribosylation (GCVHADPr)
   N-Lipoyl gcvh-L protein + NAD+ => N-Lipoyl ADP-ribose gcvh-L protein + Nicotinamide  (cytosol)

9. GcvH-L complex reverse ADP ribosylation (GCVHRADPr)
   N-Lipoyl ADP-ribose gcvh-L protein + H2O => ADPribose + N-Lipoyl gcvh-L protein + H+  (cytosol)
   Genes: MAJGOJGM_02269